Benzoate degradation in Paenibacillus graminis
Subsystem of Paenibacillus_graminis_C4D1M (opencobra/cobratoolbox), a genome-scale metabolic model of Paenibacillus graminis. It holds 8 reactions and 21 genes.

- Muconolactone ⇌ 5-Oxo-4,5-dihydrofuran-2-acetate in the cytosol. 2-Oxo-2,5-dihydrofuran-5-acetate delta3-delat2-isomerase, encoded by g.1267.peg.6144.
- H2O + 5-Oxo-4,5-dihydrofuran-2-acetate → H+ + 3-Oxoadipate in the cytosol. 3-oxoadipate enol-lactone hydrolase (EC 3.1.1.24), encoded by g.1267.peg.684 or g.1267.peg.3661 or g.1267.peg.2118.
- 2-Hydroxymuconate ⇌ 4-Oxalocrotonate in the cytosol. 4-oxalocrotonate tautomerase, encoded by g.1267.peg.2273.
- O2 + Protocatechuate ⇌ 2 H+ + 3-Carboxy-cis,cis-muconate in the cytosol. protocatechuate 3,4-dioxygenase, encoded by g.1267.peg.115 or (g.1267.peg.2479 or g.1267.peg.550).
- 2-Carboxy-2,5-dihydro-5-oxofuran-2-acetate ⇌ H+ + 3-Carboxy-cis,cis-muconate in the cytosol. 2-Carboxy-2,5-dihydro-5-oxofuran-2-acetate lyase (decyclizing), encoded by g.1267.peg.2353 or g.1267.peg.1312.
- O2 + Catechol → H+ + cis,cis-Muconate in the cytosol. catechol 1,2-dioxygenase; (EC 1.13.11.1), encoded by (g.1267.peg.3667 or g.1267.peg.6486) or (g.1267.peg.3667 or g.1267.peg.6486).
- H+ + cis,cis-Muconate ⇌ mucolactone in the cytosol. muconate cycloisomerase (EC 5.5.1.1), encoded by g.1267.peg.6324 or g.1267.peg.4029.
- H+ + 2-Carboxy-2,5-dihydro-5-oxofuran-2-acetate → 5-Oxo-4,5-dihydrofuran-2-acetate + CO2 in the cytosol. 4-carboxymuconolactone decarboxylase (EC 4.1.1.44), encoded by g.1267.peg.4493 or g.1267.peg.1393 or g.1267.peg.460 or g.1267.peg.4529 or g.1267.peg.617 or g.1267.peg.2216 or g.1267.peg.4909.

Genes: g.1267.peg.6144, g.1267.peg.2273, g.1267.peg.115, g.1267.peg.2479, g.1267.peg.550, g.1267.peg.3667, g.1267.peg.6486, g.1267.peg.4493, g.1267.peg.1393, g.1267.peg.460, g.1267.peg.4529, g.1267.peg.617, g.1267.peg.2216, g.1267.peg.4909, g.1267.peg.6324, g.1267.peg.4029, g.1267.peg.684, g.1267.peg.3661, g.1267.peg.2118, g.1267.peg.2353, g.1267.peg.1312